dTDP-L-rhamnose biosynthesis I in Pseudomonas putida KT2440
Subsystem of RA8 (SystemsBioinformatics/pub-data), a genome-scale metabolic model of Pseudomonas putida KT2440. It holds 4 reactions and 6 genes.

1. glucose-1-phosphate thymidylyltransferase;dTDP-glucose pyrophosphorylase (DTDPGLUCOSEPP-RXN), EC 2.7.7.24
   alpha-D-glucopyranose 1-phosphate + H+ + dTTP <-> dTDP-alpha-D-glucose + diphosphate  (system)
   Genes: PP_0406 or PP_1783

2. dTDP-glucose 4,6-dehydratase;dTDP-glucose-4,6-dehydratase;dTDP-D-glucose 4,6-dehydratase (DTDPGLUCDEHYDRAT-RXN), EC 4.2.1.46
   dTDP-alpha-D-glucose -> dTDP-4-dehydro-6-deoxy-alpha-D-glucopyranose + H2O  (system)
   Genes: PP_1785

3. dTDP-4-dehydrorhamnose 3,5-epimerase;dTDP-4-dehydro-6-deoxy-alpha-D-glucose 3,5-epimerase;dTDP-4-keto-6-deoxyglucose 3,5-epimerase;dTDP-4-dehydro-6-deoxy-glucose-3,5-epimerase (DTDPDEHYDRHAMEPIM-RXN), EC 5.1.3.13
   dTDP-4-dehydro-6-deoxy-alpha-D-glucopyranose -> dTDP-4-dehydro-beta-L-rhamnose  (system)
   Genes: PP_0265 or PP_1782

4. dTDP-4-dehydrorhamnose reductase (DTDPDEHYRHAMREDUCT-RXN), EC 1.1.1.133
   dTDP-4-dehydro-beta-L-rhamnose + NADPH + H+ -> dTDP-beta-L-rhamnose + NADP+  (system)
   Genes: PP_1784